Homologous recombination - Paenibacillus sp. FSL H7-0737
KEGG pathway paej03440
Organism: Paenibacillus sp. FSL H7-0737 (Prokaryotes > Bacteria > Bacilli > Paenibacillus)
Derived from the reference map by orthology, which does not show that the pathway is active here.
Class: Genetic Information Processing > Replication and repair

Genes
  H70737_23915: single-stranded DNA exonuclease [K07462; EC 3.1.-.-]
  H70737_30255: single-stranded DNA-binding protein [K03111]
  H70737_00025: recombinase RecF [K03629]
  H70737_23380: DNA recombination protein RecO [K03584]
  H70737_00715: recombinase RecR [K06187]
  H70737_18450: recombinase RecA [K03553]
  H70737_09260: DNA polymerase I [K02335; EC 2.7.7.7]
  H70737_23985: ATP-dependent DNA helicase RuvA [K03550]
  H70737_23980: ATP-dependent DNA helicase RuvB [K03551; EC 5.6.2.4]
  H70737_23990: Holliday junction resolvase [K01159; EC 3.1.21.10]
  H70737_12010: ATP-dependent DNA helicase [K03655; EC 5.6.2.4]
  H70737_09140: DNA polymerase III subunit alpha [K02337; EC 2.7.7.7]
  polC (H70737_18620): DNA polymerase III PolC [K03763; EC 2.7.7.7]
  H70737_00015: DNA polymerase III subunit beta [K02338; EC 2.7.7.7]
  H70737_11380: hypothetical protein [K02338; EC 2.7.7.7]
  H70737_00705: DNA polymerase III subunit gamma/tau [K02343; EC 2.7.7.7]
  H70737_23685: DNA polymerase III subunit delta [K02340; EC 2.7.7.7]
  H70737_00155: ATPase [K02341; EC 2.7.7.7]
  H70737_06930: DNA polymerase III subunit epsilon [K02342; EC 2.7.7.7]
  H70737_10275: DNA polymerase III subunit epsilon [K02342; EC 2.7.7.7]
  H70737_11945: primosomal protein DnaI [K04066; EC 5.6.2.4]
